ModelinRefCondition_23dmphol_c (bgoli/cbmpy-dev): Ubiquinone and other pterpenoids biosynthesis
Organism: an organism or community that the file does not name
7 reactions.
The model file names no subsystems; reactions are grouped by the subsystem or pathway that their identifiers have in BiGG, VMH, KEGG or MetaCyc, so a group may be only a fragment of its pathway.

1. 1,4-dihydroxy-2-naphthoate phytyltransferase
   2 Oxidized ferredoxin + Phytyl diphosphate + 1,4-Dihydroxy-2-naphthoate -> H+ + CO2 + Diphosphate + 2 Reduced ferredoxin + Demethylphylloquinone  (cytosol)

2. homogenitisate phytyltransferase, EC 2.5.1.115
   H+ + Homogentisate + Phytyl diphosphate -> CO2 + Diphosphate + 2-Methyl-6-phytylquinol  (cytosol)

3. tocopherol cyclase (d), EC 5.5.1.24
   2-Methyl-6-phytylquinol -> delta-Tocopherol  (cytosol)

4. tocopherol O-methyltransferase(2), EC 2.1.1.95
   S-Adenosyl-L-methionine + delta-Tocopherol <-> H+ + S-Adenosyl-L-homocysteine + beta-Tocopherol  (cytosol)

5. 2-methyl-6-phytylbenzoquinone methyltransferase, EC 2.1.1.295
   S-Adenosyl-L-methionine + 2-Methyl-6-phytylquinol <-> H+ + S-Adenosyl-L-homocysteine + 2,3-Dimethyl-5-phytylquinol  (cytosol)

6. tocopherol cyclase (g), EC 5.5.1.24
   2,3-Dimethyl-5-phytylquinol <-> gamma-Tocopherol  (cytosol)

7. tocopherol O-methyltransferase, EC 2.1.1.95
   S-Adenosyl-L-methionine + gamma-Tocopherol <-> H+ + S-Adenosyl-L-homocysteine + alpha-Tocopherol  (cytosol)